Transport, periplasmatic in Bacteroides sp 3 1 19 (part 1 of 3)
Subsystem of AGORA2 Bacteroides sp 3 1 19, a genome-scale metabolic model of Bacteroides sp 3 1 19, version 2.01. It holds 521 reactions.

reaction | equation | compartment | EC | gene rule | PMID
1-hydroxy S-ibuprofen-glucuronide diffusion extracellular to periplasm | 1-hydroxy S-ibuprofen-glucuronide [extracellular space] <=> 1-hydroxy S-ibuprofen-glucuronide [periplasm] | several | - | - | -
1-hydroxy S-ibuprofen diffusion extracellular to periplasm | 1-hydroxy S-ibuprofen [extracellular space] <=> 1-hydroxy S-ibuprofen [periplasm] | several | - | - | -
1-OH-midazolam-glucuronide diffusion extracellular to periplasm | 1-OH-midazolam-glucuronide [extracellular space] <=> 1-OH-midazolam-glucuronide [periplasm] | several | - | - | -
1-OH-midazolam diffusion extracellular to periplasm | 1-OH-midazolam [extracellular space] <=> 1-OH-midazolam [periplasm] | several | - | - | -
2-hydroxy-atorvastatin-acyl-glucuronide diffusion extracellular to periplasm | 2-hydroxy-atorvastatin-acyl-glucuronide [extracellular space] <=> 2-hydroxy-atorvastatin-acyl-glucuronide [periplasm] | several | - | - | -
2-hydroxy-atorvastatin-acid / ortho-hydroxy-atorvastatin acid diffusion extracellular to periplasm | 2-hydroxy-atorvastatin-acid / ortho-hydroxy-atorvastatin acid [extracellular space] <=> 2-hydroxy-atorvastatin-acid / ortho-hydroxy-atorvastatin acid [periplasm] | several | - | - | -
2-hydroxy-atorvastatin-lactone-glucuronide diffusion extracellular to periplasm | 2-hydroxy-atorvastatin-lactone-glucuronide [extracellular space] <=> 2-hydroxy-atorvastatin-lactone-glucuronide [periplasm] | several | - | - | -
2-hydroxy-atorvastatin-lactone / ortho-hydroxy-atorvastatin lactone diffusion extracellular to periplasm | 2-hydroxy-atorvastatin-lactone / ortho-hydroxy-atorvastatin lactone [extracellular space] <=> 2-hydroxy-atorvastatin-lactone / ortho-hydroxy-atorvastatin lactone [periplasm] | several | - | - | -
2-hydroxy S-ibuprofen-glucuronide diffusion extracellular to periplasm | 2-hydroxy S-ibuprofen-glucuronide [extracellular space] <=> 2-hydroxy S-ibuprofen-glucuronide [periplasm] | several | - | - | -
2-hydroxy-S-ibuprofen diffusion extracellular to periplasm | 2-hydroxy-S-ibuprofen [extracellular space] <=> 2-hydroxy-S-ibuprofen [periplasm] | several | - | - | -
2-Hydroxyphenylacetate diffusion extracellular to periplasm | 2-Hydroxyphenylacetate [extracellular space] <=> 2-Hydroxyphenylacetate [periplasm] | several | - | - | -
2-Hydroxyphenylacetate transport in via proton symport reversible, periplasmatic | 2-Hydroxyphenylacetate [periplasm] + H+ [periplasm] <=> 2-Hydroxyphenylacetate [cytosol] + H+ [cytosol] | several | - | - | -
2-Hydroxy Carbamazepine Glucuronide diffusion extracellular to periplasm | 2-Hydroxy Carbamazepine Glucuronide [extracellular space] <=> 2-Hydroxy Carbamazepine Glucuronide [periplasm] | several | - | - | -
2-Hydroxycarbamazepine diffusion extracellular to periplasm | 2-Hydroxycarbamazepine [extracellular space] <=> 2-Hydroxycarbamazepine [periplasm] | several | - | - | -
2-Hydroxymetronidazole Glucuronide diffusion extracellular to periplasm | 2-Hydroxymetronidazole Glucuronide [extracellular space] <=> 2-Hydroxymetronidazole Glucuronide [periplasm] | several | - | - | -
2-Hydroxymetronidazole diffusion extracellular to periplasm | 2-Hydroxymetronidazole [extracellular space] <=> 2-Hydroxymetronidazole [periplasm] | several | - | - | -
3-hydroxy S-ibuprofen-glucuronide diffusion extracellular to periplasm | 3-hydroxy S-ibuprofen-glucuronide [extracellular space] <=> 3-hydroxy S-ibuprofen-glucuronide [periplasm] | several | - | - | -
3-hydroxy S-ibuprofen diffusion extracellular to periplasm | 3-hydroxy S-ibuprofen [extracellular space] <=> 3-hydroxy S-ibuprofen [periplasm] | several | - | - | -
3-methoxy-acetaminophen diffusion extracellular to periplasm | 3-methoxy-acetaminophen [extracellular space] <=> 3-methoxy-acetaminophen [periplasm] | several | - | - | -
3-Hydroxy Carbamazepine Glucuronide diffusion extracellular to periplasm | 3-Hydroxy Carbamazepine Glucuronide [extracellular space] <=> 3-Hydroxy Carbamazepine Glucuronide [periplasm] | several | - | - | -
3-Hydroxycarbamazepine diffusion extracellular to periplasm | 3-Hydroxycarbamazepine [extracellular space] <=> 3-Hydroxycarbamazepine [periplasm] | several | - | - | -
3-Hydroxydesloratadine Glucuronide diffusion extracellular to periplasm | 3-Hydroxydesloratadine Glucuronide [extracellular space] <=> 3-Hydroxydesloratadine Glucuronide [periplasm] | several | - | - | -
3-Hydroxydesloratadine diffusion extracellular to periplasm | 3-Hydroxydesloratadine [extracellular space] <=> 3-Hydroxydesloratadine [periplasm] | several | - | - | -
3-Hydroxy N-Desethylamiodarone Glucuronide (3-Hydroxy_MDEA_Glc) (M15) diffusion extracellular to periplasm | 3-Hydroxy N-Desethylamiodarone Glucuronide (3-Hydroxy_MDEA_Glc) (M15) [extracellular space] <=> 3-Hydroxy N-Desethylamiodarone Glucuronide (3-Hydroxy_MDEA_Glc) (M15) [periplasm] | several | - | - | -
3-Hydroxy N-Desethylamiodarone (3-Hydroxy_MDEA) (M8) diffusion extracellular to periplasm | 3-Hydroxy N-Desethylamiodarone (3-Hydroxy_MDEA) (M8) [extracellular space] <=> 3-Hydroxy N-Desethylamiodarone (3-Hydroxy_MDEA) (M8) [periplasm] | several | - | - | -
3-Hydroxymorphinan O-Glucuronide diffusion extracellular to periplasm | 3-Hydroxymorphinan O-Glucuronide [extracellular space] <=> 3-Hydroxymorphinan O-Glucuronide [periplasm] | several | - | - | -
3-Hydroxymorphinan diffusion extracellular to periplasm | 3-Hydroxymorphinan [extracellular space] <=> 3-Hydroxymorphinan [periplasm] | several | - | - | -
4-Dehydroxytempol 1-O-Glucuronide diffusion extracellular to periplasm | 4-Dehydroxytempol 1-O-Glucuronide [extracellular space] <=> 4-Dehydroxytempol 1-O-Glucuronide [periplasm] | several | - | - | -
4-Dehydroxytempol diffusion extracellular to periplasm | 4-Dehydroxytempol [extracellular space] <=> 4-Dehydroxytempol [periplasm] | several | - | - | -
4-OH-midazolam-glucuronide diffusion extracellular to periplasm | 4-OH-midazolam-glucuronide [extracellular space] <=> 4-OH-midazolam-glucuronide [periplasm] | several | - | - | -
4-OH-midazolam diffusion extracellular to periplasm | 4-OH-midazolam [extracellular space] <=> 4-OH-midazolam [periplasm] | several | - | - | -
4-Hydroxydiclofenac Glucuronide diffusion extracellular to periplasm | 4-Hydroxydiclofenac Glucuronide [extracellular space] <=> 4-Hydroxydiclofenac Glucuronide [periplasm] | several | - | - | -
4-Hydroxydiclofenac diffusion extracellular to periplasm | 4-Hydroxydiclofenac [extracellular space] <=> 4-Hydroxydiclofenac [periplasm] | several | - | - | -
4-Hydroxybenzyl Ketoprofen Glucuronide diffusion extracellular to periplasm | 4-Hydroxybenzyl Ketoprofen Glucuronide [extracellular space] <=> 4-Hydroxybenzyl Ketoprofen Glucuronide [periplasm] | several | - | - | -
4-Hydroxybenzyl Ketoprofen diffusion extracellular to periplasm | 4-Hydroxybenzyl Ketoprofen [extracellular space] <=> 4-Hydroxybenzyl Ketoprofen [periplasm] | several | - | - | -
4-Hydroxy Levamisole Glucuronide diffusion extracellular to periplasm | 4-Hydroxy Levamisole Glucuronide [extracellular space] <=> 4-Hydroxy Levamisole Glucuronide [periplasm] | several | - | - | -
4-Hydroxy Levamisole (M1) diffusion extracellular to periplasm | 4-Hydroxy Levamisole (M1) [extracellular space] <=> 4-Hydroxy Levamisole (M1) [periplasm] | several | - | - | -
4-Hydroxymethamphetamine Glucuronide diffusion extracellular to periplasm | 4-Hydroxymethamphetamine Glucuronide [extracellular space] <=> 4-Hydroxymethamphetamine Glucuronide [periplasm] | several | - | - | -
4-Hydroxymethamphetamine diffusion extracellular to periplasm | 4-Hydroxymethamphetamine [extracellular space] <=> 4-Hydroxymethamphetamine [periplasm] | several | - | - | -
4-Hydroxypropranolol Glucuronide diffusion extracellular to periplasm | 4-Hydroxypropranolol Glucuronide [extracellular space] <=> 4-Hydroxypropranolol Glucuronide [periplasm] | several | - | - | -
4-Hydroxypropanolol diffusion extracellular to periplasm | 4-Hydroxypropanolol [extracellular space] <=> 4-Hydroxypropanolol [periplasm] | several | - | - | -
4-Hydroxy Triazolam Glucuronide diffusion extracellular to periplasm | 4-Hydroxy Triazolam Glucuronide [extracellular space] <=> 4-Hydroxy Triazolam Glucuronide [periplasm] | several | - | - | -
4-Hydroxytriazolam diffusion extracellular to periplasm | 4-Hydroxytriazolam [extracellular space] <=> 4-Hydroxytriazolam [periplasm] | several | - | - | -
4-Hydroxyvoriconazole Glucuronide diffusion extracellular to periplasm | 4-Hydroxyvoriconazole Glucuronide [extracellular space] <=> 4-Hydroxyvoriconazole Glucuronide [periplasm] | several | - | - | -
4-Hydroxyvoriconazole diffusion extracellular to periplasm | 4-Hydroxyvoriconazole [extracellular space] <=> 4-Hydroxyvoriconazole [periplasm] | several | - | - | -
5-Fluorouracil diffusion extracellular to periplasm | 5-Fluorouracil [extracellular space] <=> 5-Fluorouracil [periplasm] | several | - | - | -
5-Fluorouracil transport via Faciliated Diffusion, periplasmatic | 5-Fluorouracil [periplasm] <=> 5-Fluorouracil [cytosol] | several | - | - | -
5-hydroxy-fluvastatin-glucuronide diffusion extracellular to periplasm | 5-hydroxy-fluvastatin-glucuronide [extracellular space] <=> 5-hydroxy-fluvastatin-glucuronide [periplasm] | several | - | - | -
5-hydroxy-fluvastatin diffusion extracellular to periplasm | 5-hydroxy-fluvastatin [extracellular space] <=> 5-hydroxy-fluvastatin [periplasm] | several | - | - | -
5-Hydroxy-Sulfapyridine-O-Glucuronide diffusion extracellular to periplasm | 5-Hydroxy-Sulfapyridine-O-Glucuronide [extracellular space] <=> 5-Hydroxy-Sulfapyridine-O-Glucuronide [periplasm] | several | - | - | -
5-Hydroxy-Sulfapyridine diffusion extracellular to periplasm | 5-Hydroxy-Sulfapyridine [extracellular space] <=> 5-Hydroxy-Sulfapyridine [periplasm] | several | - | - | -
6-beta-OH-gliclazide-glucuronide diffusion extracellular to periplasm | 6-beta-OH-gliclazide-glucuronide [extracellular space] <=> 6-beta-OH-gliclazide-glucuronide [periplasm] | several | - | - | -
6-beta-OH-gliclazide diffusion extracellular to periplasm | 6-beta-OH-gliclazide [extracellular space] <=> 6-beta-OH-gliclazide [periplasm] | several | - | - | -
6-hydroxy-fluvastatin-glucuronide diffusion extracellular to periplasm | 6-hydroxy-fluvastatin-glucuronide [extracellular space] <=> 6-hydroxy-fluvastatin-glucuronide [periplasm] | several | - | - | -
6-hydroxy-fluvastatin diffusion extracellular to periplasm | 6-hydroxy-fluvastatin [extracellular space] <=> 6-hydroxy-fluvastatin [periplasm] | several | - | - | -
7-Aminoclonazepam diffusion extracellular to periplasm | 7-Aminoclonazepam [extracellular space] <=> 7-Aminoclonazepam [periplasm] | several | - | - | -
7-Aminoclonazepam transport, reversible, hypothetical reaction, periplasmatic | 7-Aminoclonazepam [periplasm] <=> 7-Aminoclonazepam [cytosol] | several | - | - | -
7-beta-OH-gliclazide-glucuronide diffusion extracellular to periplasm | 7-beta-OH-gliclazide-glucuronide [extracellular space] <=> 7-beta-OH-gliclazide-glucuronide [periplasm] | several | - | - | -
7-beta-OH-gliclazide diffusion extracellular to periplasm | 7-beta-OH-gliclazide [extracellular space] <=> 7-beta-OH-gliclazide [periplasm] | several | - | - | -
7-hydroxy-Efavirenz Glucuronide diffusion extracellular to periplasm | 7-hydroxy-Efavirenz Glucuronide [extracellular space] <=> 7-hydroxy-Efavirenz Glucuronide [periplasm] | several | - | - | -
7-hydroxy-Efavirenz diffusion extracellular to periplasm | 7-hydroxy-Efavirenz [extracellular space] <=> 7-hydroxy-Efavirenz [periplasm] | several | - | - | -
8,14-Dihydroxyefavirenz Glucuronide diffusion extracellular to periplasm | 8,14-Dihydroxyefavirenz Glucuronide [extracellular space] <=> 8,14-Dihydroxyefavirenz Glucuronide [periplasm] | several | - | - | -
8,14-Dihydroxyefavirenz diffusion extracellular to periplasm | 8,14-Dihydroxyefavirenz [extracellular space] <=> 8,14-Dihydroxyefavirenz [periplasm] | several | - | - | -
8-hydroxy-Efavirenz Glucuronide diffusion extracellular to periplasm | 8-hydroxy-Efavirenz Glucuronide [extracellular space] <=> 8-hydroxy-Efavirenz Glucuronide [periplasm] | several | - | - | -
8-hydroxy-Efavirenz diffusion extracellular to periplasm | 8-hydroxy-Efavirenz [extracellular space] <=> 8-hydroxy-Efavirenz [periplasm] | several | - | - | -
Acetaminophen glucuronide diffusion extracellular to periplasm | Acetaminophen glucuronide [extracellular space] <=> Acetaminophen glucuronide [periplasm] | several | - | - | -
Acetaminophen Glucuronide diffusion extracellular to periplasm | Acetaminophen Glucuronide [extracellular space] <=> Acetaminophen Glucuronide [periplasm] | several | - | - | -
acetaminophen/ paracetamol diffusion extracellular to periplasm | acetaminophen/ paracetamol [extracellular space] <=> acetaminophen/ paracetamol [periplasm] | several | - | - | -
Acetyl 4-Aminobenzoylglycine Glucuronide diffusion extracellular to periplasm | Acetyl 4-Aminobenzoylglycine Glucuronide [extracellular space] <=> Acetyl 4-Aminobenzoylglycine Glucuronide [periplasm] | several | - | - | -
Acetyl 4-Aminobenzoylglycine diffusion extracellular to periplasm | Acetyl 4-Aminobenzoylglycine [extracellular space] <=> Acetyl 4-Aminobenzoylglycine [periplasm] | several | - | - | -
acetate diffusion extracellular to periplasm | Acetate [extracellular space] <=> Acetate [periplasm] | several | - | - | -
acetate transporter, periplasmatic | Acetate [periplasm] <=> Acetate [cytosol] | several | - | - | -
Adenosine diffusion extracellular to periplasm | Adenosine [extracellular space] <=> Adenosine [periplasm] | several | - | - | -
Adenosine Transport Cnt3, periplasmatic | Adenosine [periplasm] + H+ [periplasm] <=> Adenosine [cytosol] + H+ [cytosol] | several | - | - | -
Adenosylcobalamin diffusion extracellular to periplasm | Adenosylcobalamin [extracellular space] <=> Adenosylcobalamin [periplasm] | several | - | - | -
Adenosylcobalamin transport via ABC system, periplasmatic | Adenosylcobalamin [periplasm] + ATP [cytosol] + H2O [cytosol] => Adenosylcobalamin [cytosol] + ADP [cytosol] + H+ [cytosol] + phosphate [cytosol] | several | - | - | -
4-Hydroxyalprazolam Glucuronide diffusion extracellular to periplasm | 4-Hydroxyalprazolam Glucuronide [extracellular space] <=> 4-Hydroxyalprazolam Glucuronide [periplasm] | several | - | - | -
4-Hydroxyalprazolam diffusion extracellular to periplasm | 4-Hydroxyalprazolam [extracellular space] <=> 4-Hydroxyalprazolam [periplasm] | several | - | - | -
Alpha-Hydroxyalprazolam Glucuronide diffusion extracellular to periplasm | Alpha-Hydroxyalprazolam Glucuronide [extracellular space] <=> Alpha-Hydroxyalprazolam Glucuronide [periplasm] | several | - | - | -
Alpha-Hydroxyalprazolam diffusion extracellular to periplasm | Alpha-Hydroxyalprazolam [extracellular space] <=> Alpha-Hydroxyalprazolam [periplasm] | several | - | - | -
Desmethylalfentanil Glucuronide (AM14 Glucuronide) diffusion extracellular to periplasm | Desmethylalfentanil Glucuronide (AM14 Glucuronide) [extracellular space] <=> Desmethylalfentanil Glucuronide (AM14 Glucuronide) [periplasm] | several | - | - | -
Desmethylalfentanil (AM14) diffusion extracellular to periplasm | Desmethylalfentanil (AM14) [extracellular space] <=> Desmethylalfentanil (AM14) [periplasm] | several | - | - | -
AM1c (cyclosporine) diffusion extracellular to periplasm | AM1c (cyclosporine) [extracellular space] <=> AM1c (cyclosporine) [periplasm] | several | - | - | -
AM1c-glucuronide (cyclosporine) diffusion extracellular to periplasm | AM1c-glucuronide (cyclosporine) [extracellular space] <=> AM1c-glucuronide (cyclosporine) [periplasm] | several | - | - | -
N-(4-Hydroxyphenyl)Propanamide Glucuronide (AM5 Glucuronide) diffusion extracellular to periplasm | N-(4-Hydroxyphenyl)Propanamide Glucuronide (AM5 Glucuronide) [extracellular space] <=> N-(4-Hydroxyphenyl)Propanamide Glucuronide (AM5 Glucuronide) [periplasm] | several | - | - | -
N-(4-Hydroxyphenyl)Propanamide (AM5) diffusion extracellular to periplasm | N-(4-Hydroxyphenyl)Propanamide (AM5) [extracellular space] <=> N-(4-Hydroxyphenyl)Propanamide (AM5) [periplasm] | several | - | - | -
Desmethylnoralfentanil Glucuronide (AM6 Glucuronide) diffusion extracellular to periplasm | Desmethylnoralfentanil Glucuronide (AM6 Glucuronide) [extracellular space] <=> Desmethylnoralfentanil Glucuronide (AM6 Glucuronide) [periplasm] | several | - | - | -
Desmethylnoralfentanil (AM6) diffusion extracellular to periplasm | Desmethylnoralfentanil (AM6) [extracellular space] <=> Desmethylnoralfentanil (AM6) [periplasm] | several | - | - | -
Carboxylamiodarone Glucuronide (M19) diffusion extracellular to periplasm | Carboxylamiodarone Glucuronide (M19) [extracellular space] <=> Carboxylamiodarone Glucuronide (M19) [periplasm] | several | - | - | -
Carboxylamiodarone (M12) diffusion extracellular to periplasm | Carboxylamiodarone (M12) [extracellular space] <=> Carboxylamiodarone (M12) [periplasm] | several | - | - | -
Amiodarone Glucuronide (M16) diffusion extracellular to periplasm | Amiodarone Glucuronide (M16) [extracellular space] <=> Amiodarone Glucuronide (M16) [periplasm] | several | - | - | -
Amiodarone diffusion extracellular to periplasm | Amiodarone [extracellular space] <=> Amiodarone [periplasm] | several | - | - | -
Amantadine M6 Glucuronide diffusion extracellular to periplasm | Amantadine M6 Glucuronide [extracellular space] <=> Amantadine M6 Glucuronide [periplasm] | several | - | - | -
Oxidation Product Of M3 M6 diffusion extracellular to periplasm | Oxidation Product Of M3 M6 [extracellular space] <=> Oxidation Product Of M3 M6 [periplasm] | several | - | - | -
4-Aminobenzoylglycine Glucuronide diffusion extracellular to periplasm | 4-Aminobenzoylglycine Glucuronide [extracellular space] <=> 4-Aminobenzoylglycine Glucuronide [periplasm] | several | - | - | -
4-Aminobenzoylglycine diffusion extracellular to periplasm | 4-Aminobenzoylglycine [extracellular space] <=> 4-Aminobenzoylglycine [periplasm] | several | - | - | -
7-Amino Nitrozepam diffusion extracellular to periplasm | 7-Amino Nitrozepam [extracellular space] <=> 7-Amino Nitrozepam [periplasm] | several | - | - | -
7-Amino Nitrozepam transport, reversible, hypothetical reaction, periplasmatic | 7-Amino Nitrozepam [periplasm] <=> 7-Amino Nitrozepam [cytosol] | several | - | - | -
Arabinotriose diffusion extracellular to periplasm | Arabinotriose [extracellular space] <=> Arabinotriose [periplasm] | several | - | - | -
L-arabinose diffusion extracellular to periplasm | L-arabinose [extracellular space] <=> L-arabinose [periplasm] | several | - | - | -
L-arabinose transport via proton symport, periplasmatic | L-arabinose [periplasm] + H+ [periplasm] <=> L-arabinose [cytosol] + H+ [cytosol] | several | - | - | -
Arsenobetaine diffusion extracellular to periplasm | Arsenobetaine [extracellular space] <=> Arsenobetaine [periplasm] | several | - | - | -
arsenobetaine transport in via ABC system, periplasmatic | Arsenobetaine [periplasm] + ATP [cytosol] + H2O [cytosol] => ADP [cytosol] + Arsenobetaine [cytosol] + H+ [cytosol] + phosphate [cytosol] | several | - | - | -
atorvastatin-acid diffusion extracellular to periplasm | atorvastatin-acid [extracellular space] <=> atorvastatin-acid [periplasm] | several | - | - | -
atorvastatin-acyl-glucuronide / G2 diffusion extracellular to periplasm | atorvastatin-acyl-glucuronide / G2 [extracellular space] <=> atorvastatin-acyl-glucuronide / G2 [periplasm] | several | - | - | -
atorvastatin-ether-glucuronide -G1 diffusion extracellular to periplasm | atorvastatin-ether-glucuronide -G1 [extracellular space] <=> atorvastatin-ether-glucuronide -G1 [periplasm] | several | - | - | -
atorvastatin-lactone-ether-glucuronide / G3 diffusion extracellular to periplasm | atorvastatin-lactone-ether-glucuronide / G3 [extracellular space] <=> atorvastatin-lactone-ether-glucuronide / G3 [periplasm] | several | - | - | -
atorvastatin-lactone diffusion extracellular to periplasm | atorvastatin-lactone [extracellular space] <=> atorvastatin-lactone [periplasm] | several | - | - | -
Bis-(P-Hydroxy-Phenyl)-Pyridyl-2-Methane Glucuronide diffusion extracellular to periplasm | Bis-(P-Hydroxy-Phenyl)-Pyridyl-2-Methane Glucuronide [extracellular space] <=> Bis-(P-Hydroxy-Phenyl)-Pyridyl-2-Methane Glucuronide [periplasm] | several | - | - | -
(Bis-(P-Hydroxyphenyl)-Pyridyl-2-Methane diffusion extracellular to periplasm | (Bis-(P-Hydroxyphenyl)-Pyridyl-2-Methane [extracellular space] <=> (Bis-(P-Hydroxyphenyl)-Pyridyl-2-Methane [periplasm] | several | - | - | -
BILR 355 diffusion extracellular to periplasm | BILR 355 [extracellular space] <=> BILR 355 [periplasm] | several | - | - | -
BILR M10 diffusion extracellular to periplasm | BILR M10 [extracellular space] <=> BILR M10 [periplasm] | several | - | - | -
BILR M12 diffusion extracellular to periplasm | BILR M12 [extracellular space] <=> BILR M12 [periplasm] | several | - | - | -
BILR M14 diffusion extracellular to periplasm | BILR M14 [extracellular space] <=> BILR M14 [periplasm] | several | - | - | -
BILR M15 diffusion extracellular to periplasm | BILR M15 [extracellular space] <=> BILR M15 [periplasm] | several | - | - | -
BILR M16 diffusion extracellular to periplasm | BILR M16 [extracellular space] <=> BILR M16 [periplasm] | several | - | - | -
BILR M7 diffusion extracellular to periplasm | BILR M7 [extracellular space] <=> BILR M7 [periplasm] | several | - | - | -
Brivudine diffusion extracellular to periplasm | Brivudine [extracellular space] <=> Brivudine [periplasm] | several | - | - | -
Brivudine transport in via proton symport, periplasmatic | Brivudine [periplasm] + H+ [periplasm] => Brivudine [cytosol] + H+ [cytosol] | several | - | - | -
Bosentan Glucuronide diffusion extracellular to periplasm | Bosentan Glucuronide [extracellular space] <=> Bosentan Glucuronide [periplasm] | several | - | - | -
Bosentan diffusion extracellular to periplasm | Bosentan [extracellular space] <=> Bosentan [periplasm] | several | - | - | -
(E)-5-(2-Bromovinyl)Uracil export, periplasmatic | (E)-5-(2-Bromovinyl)Uracil [cytosol] => (E)-5-(2-Bromovinyl)Uracil [periplasm] | several | - | - | -
(E)-5-(2-Bromovinyl)Uracil diffusion extracellular to periplasm | (E)-5-(2-Bromovinyl)Uracil [extracellular space] <=> (E)-5-(2-Bromovinyl)Uracil [periplasm] | several | - | - | -
Benzoic Acid Glucuronide diffusion extracellular to periplasm | Benzoic Acid Glucuronide [extracellular space] <=> Benzoic Acid Glucuronide [periplasm] | several | - | - | -
benzoate diffusion extracellular to periplasm | benzoate [extracellular space] <=> benzoate [periplasm] | several | - | - | -
chenodeoxycholate diffusion extracellular to periplasm | chenodeoxycholate [extracellular space] <=> chenodeoxycholate [periplasm] | several | - | - | -
calcium(2+) diffusion extracellular to periplasm | calcium(2+) [extracellular space] <=> calcium(2+) [periplasm] | several | 3.6.3.8 | - | -
calcium transport via ABC system, periplasmatic | ATP [cytosol] + calcium(2+) [periplasm] + H2O [cytosol] => ADP [cytosol] + calcium(2+) [cytosol] + H+ [cytosol] + phosphate [cytosol] | several | 3.6.3, 3.6.3.8 | - | -
S-carboxy ibuprofen glucuronide diffusion extracellular to periplasm | S-carboxy ibuprofen glucuronide [extracellular space] <=> S-carboxy ibuprofen glucuronide [periplasm] | several | - | - | -
S-carboxy ibuprofen diffusion extracellular to periplasm | S-carboxy ibuprofen [extracellular space] <=> S-carboxy ibuprofen [periplasm] | several | - | - | -
Cob(I)alamin diffusion extracellular to periplasm | Cob(I)alamin [extracellular space] <=> Cob(I)alamin [periplasm] | several | - | - | -
Cob(1)alamin transport via ABC system, periplasmatic | ATP [cytosol] + Cob(I)alamin [periplasm] + H2O [cytosol] => ADP [cytosol] + Cob(I)alamin [cytosol] + H+ [cytosol] + phosphate [cytosol] | several | 3.6.3.33 | - | -
Cob(II)alamin diffusion extracellular to periplasm | Cob(II)alamin [extracellular space] <=> Cob(II)alamin [periplasm] | several | - | - | -
Cob(II)alamin transport via ABC system, periplasmatic | ATP [cytosol] + Cob(II)alamin [periplasm] + H2O [cytosol] => ADP [cytosol] + Cob(II)alamin [cytosol] + H+ [cytosol] + phosphate [cytosol] | several | - | - | -
Carbamazepine Glucuronide diffusion extracellular to periplasm | Carbamazepine Glucuronide [extracellular space] <=> Carbamazepine Glucuronide [periplasm] | several | - | - | -
Carbamazepine diffusion extracellular to periplasm | Carbamazepine [extracellular space] <=> Carbamazepine [periplasm] | several | - | - | -
cadmium transport out via ABC system, periplasmatic | ATP [cytosol] + Cadmium [cytosol] + H2O [cytosol] => ADP [cytosol] + Cadmium [periplasm] + H+ [cytosol] + phosphate [cytosol] | several | - | - | -
Cadmium diffusion extracellular to periplasm | Cadmium [extracellular space] <=> Cadmium [periplasm] | several | - | - | -
CD6168 Glucuronide diffusion extracellular to periplasm | CD6168 Glucuronide [extracellular space] <=> CD6168 Glucuronide [periplasm] | several | - | - | -
CD6168 diffusion extracellular to periplasm | CD6168 [extracellular space] <=> CD6168 [periplasm] | several | - | - | -
Chloramphenicol 3-Glucuronide diffusion extracellular to periplasm | Chloramphenicol 3-Glucuronide [extracellular space] <=> Chloramphenicol 3-Glucuronide [periplasm] | several | - | - | -
Chloramphenicol diffusion extracellular to periplasm | Chloramphenicol [extracellular space] <=> Chloramphenicol [periplasm] | several | - | - | -
Chloramphenicol transport, reversible, hypothetical reaction, periplasmatic | Chloramphenicol [periplasm] <=> Chloramphenicol [cytosol] | several | - | - | -
Cholate diffusion extracellular to periplasm | Cholate [extracellular space] <=> Cholate [periplasm] | several | - | - | -
Carboxycelecoxib Glucuronide diffusion extracellular to periplasm | Carboxycelecoxib Glucuronide [extracellular space] <=> Carboxycelecoxib Glucuronide [periplasm] | several | - | - | -
Carboxycelecoxib diffusion extracellular to periplasm | Carboxycelecoxib [extracellular space] <=> Carboxycelecoxib [periplasm] | several | - | - | -
Celecoxib Glucuronide diffusion extracellular to periplasm | Celecoxib Glucuronide [extracellular space] <=> Celecoxib Glucuronide [periplasm] | several | - | - | -
Celecoxib diffusion extracellular to periplasm | Celecoxib [extracellular space] <=> Celecoxib [periplasm] | several | - | - | -
Clopidogrel Carboxylic Acid diffusion extracellular to periplasm | Clopidogrel Carboxylic Acid [extracellular space] <=> Clopidogrel Carboxylic Acid [periplasm] | several | - | - | -
Clopidogrel Acyl-Beta-D-Glucuronide diffusion extracellular to periplasm | Clopidogrel Acyl-Beta-D-Glucuronide [extracellular space] <=> Clopidogrel Acyl-Beta-D-Glucuronide [periplasm] | several | - | - | -
Chloride diffusion extracellular to periplasm | Chloride [extracellular space] <=> Chloride [periplasm] | several | - | - | -
Major Facilitator(MFS) TCDB:2.A.1.14.6, periplasmatic | Chloride [periplasm] <=> Chloride [cytosol] | several | - | - | -
carbon dioxide diffusion extracellular to periplasm | CO2 [extracellular space] <=> CO2 [periplasm] | several | - | - | -
CO2 Transporter via Diffusion, periplasmatic | CO2 [periplasm] <=> CO2 [cytosol] | several | - | - | -
Co2+ diffusion extracellular to periplasm | Co2+ [extracellular space] <=> Co2+ [periplasm] | several | - | - | -
cobalt transport in/out via permease (no H+), periplasmatic | Co2+ [cytosol] <=> Co2+ [periplasm] | several | - | - | -
chromate transport out via proton antiport, periplasmatic | chromate [cytosol] + H+ [periplasm] <=> chromate [periplasm] + H+ [cytosol] | several | - | - | -
chromate diffusion extracellular to periplasm | chromate [extracellular space] <=> chromate [periplasm] | several | - | - | -
cerivastatin-M1 diffusion extracellular to periplasm | cerivastatin-M1 [extracellular space] <=> cerivastatin-M1 [periplasm] | several | - | - | -
cerivastatin-M23 diffusion extracellular to periplasm | cerivastatin-M23 [extracellular space] <=> cerivastatin-M23 [periplasm] | several | - | - | -
crotonobetaine diffusion extracellular to periplasm | crotonobetaine [extracellular space] <=> crotonobetaine [periplasm] | several | - | - | -
Crotono-betaine ABC transport, periplasmatic | ATP [cytosol] + crotonobetaine [periplasm] + H2O [cytosol] => ADP [cytosol] + crotonobetaine [cytosol] + H+ [cytosol] + phosphate [cytosol] | several | - | - | -
Cu2+ diffusion extracellular to periplasm | Cu2+ [extracellular space] <=> Cu2+ [periplasm] | several | - | - | -
Copper transport via ABC system, periplasmatic | ATP [cytosol] + Cu2+ [periplasm] + H2O [cytosol] => ADP [cytosol] + Cu2+ [cytosol] + H+ [cytosol] + phosphate [cytosol] | several | - | - | -
Copper export via ATPase, periplasmatic | ATP [cytosol] + Cu2+ [cytosol] + H2O [cytosol] => ADP [cytosol] + Cu2+ [periplasm] + H+ [cytosol] + phosphate [cytosol] | several | - | - | -
cerivastatin-M1-glucuronide diffusion extracellular to periplasm | cerivastatin-M1-glucuronide [extracellular space] <=> cerivastatin-M1-glucuronide [periplasm] | several | - | - | -
cerivastatin-M23-glucuronide diffusion extracellular to periplasm | cerivastatin-M23-glucuronide [extracellular space] <=> cerivastatin-M23-glucuronide [periplasm] | several | - | - | -
Cytidine diffusion extracellular to periplasm | Cytidine [extracellular space] <=> Cytidine [periplasm] | several | - | - | -